KBase model GCF_000021565.1: Valine, leucine and isoleucine biosynthesis
Organism: Persephonella marina EX-H1
9 reactions and 7 genes.
The model file names no subsystems; reactions are grouped by the subsystem or pathway that their identifiers have in BiGG, VMH, KEGG or MetaCyc, so a group may be only a fragment of its pathway.

1. (S)-2-Aceto-2-hydroxybutanoate:NADP+ oxidoreductase (isomerizing) (rxn03436_c0), EC 1.1.1.86, 5.4.99.3
   2-Aceto-2-hydroxybutanoate <=> (R)-3-Hydroxy-3-methyl-2-oxopentanoate  (cytosol)
   Genes: PERMA_RS00770

2. (R)-2,3-Dihydroxy-3-methylpentanoate:NADP+ oxidoreductase (isomerizing) (rxn03435_c0), EC 1.1.1.86
   NADP + 2,3-Dihydroxy-3-methylvalerate <=> NADPH + H+ + (R)-3-Hydroxy-3-methyl-2-oxopentanoate  (cytosol)
   Genes: PERMA_RS00770

3. L-Valine:pyruvate aminotransferase (rxn00904_c0), EC 2.6.1.66
   Pyruvate + L-Valine <=> L-Alanine + 3-Methyl-2-oxobutanoate  (cytosol)
   Genes: PERMA_RS04795

4. acetyl-CoA:3-methyl-2-oxobutanoate C-acetyltransferase (thioester-hydrolysing, carboxymethyl-forming) (rxn00902_c0), EC 2.3.3.13, 4.1.3.12
   H2O + Acetyl-CoA + 3-Methyl-2-oxobutanoate => CoA + H+ + 2-Isopropylmalate  (cytosol)
   Genes: PERMA_RS04545

5. 2-Isopropylmalate hydro-lyase (rxn02789_c0), EC 4.2.1.33
   2-Isopropylmalate <=> H2O + 2-Isopropylmaleate  (cytosol)
   Genes: PERMA_RS02530 or PERMA_RS08515 or (PERMA_RS02530 and PERMA_RS08515)

6. 3-Isopropylmalate hydro-lyase (rxn02811_c0), EC 4.2.1.33
   3-Isopropylmalate <=> H2O + 2-Isopropylmaleate  (cytosol)
   Genes: PERMA_RS02530 or PERMA_RS08515 or (PERMA_RS02530 and PERMA_RS08515)

7. 3-Isopropylmalate:NAD+ oxidoreductase (rxn03062_c0), EC 1.1.1.85
   NAD + 3-Isopropylmalate <=> NADH + H+ + 2-isopropyl-3-oxosuccinate  (cytosol)
   Genes: PERMA_RS01925

8. (R)-2,3-Dihydroxy-3-methylpentanoate hydro-lyase (rxn03437_c0), EC 4.2.1.9
   2,3-Dihydroxy-3-methylvalerate => H2O + 3MOP  (cytosol)
   Genes: PERMA_RS02785

9. (R)-2,3-Dihydroxy-3-methylbutanoate:NADP+ oxidoreductase (isomerizing) (rxn03068_c0), EC 1.1.1.86
   NADP + 2,3-Dihydroxy-isovalerate <=> NADPH + H+ + 2-Oxo-3-hydroxyisovalerate  (cytosol)
   Genes: PERMA_RS00770